Pathway: Fatty acid metabolism - Tenacibaculum singaporense
KEGG pathway tsig01212
Organism: Tenacibaculum singaporense (Prokaryotes > Bacteria > Bacteroidota > Tenacibaculum)
Derived from the reference map by orthology, which does not show that the pathway is active here.
Class: Pathway map

Fatty acid biosynthesis, elongation (module M00083, complete in this genome):
1. Acetyl-[acyl-carrier protein] + Malonyl-[acyl-carrier protein] => Acetoacetyl-[acp]. Acetyl-[acyl-carrier protein] + Malonyl-[acyl-carrier protein] <=> Acetoacetyl-[acp] + CO2 + Acyl-carrier protein (R04355, EC 2.3.1.179). Catalysed by 3-oxoacyl-[acyl-carrier-protein] synthase II: fabF (D6T69_03810).
2. Acetoacetyl-[acp] => (3R)-3-Hydroxybutanoyl-[acyl-carrier protein]. (3R)-3-Hydroxybutanoyl-[acyl-carrier protein] + NADP+ <=> Acetoacetyl-[acp] + NADPH + H+ (R04533, EC 1.1.1.100). Catalysed by 3-oxoacyl-[acyl-carrier protein] reductase: fabG (D6T69_09580), D6T69_12440.
3. (3R)-3-Hydroxybutanoyl-[acyl-carrier protein] => But-2-enoyl-[acyl-carrier protein]. (3R)-3-Hydroxybutanoyl-[acyl-carrier protein] <=> But-2-enoyl-[acyl-carrier protein] + H2O (R04428, EC 4.2.1.59). Catalysed by UDP-3-O-[3-hydroxymyristoyl] N-acetylglucosamine deacetylase / 3-hydroxyacyl-[acyl-carrier-protein] dehydratase: D6T69_09550.
4. But-2-enoyl-[acyl-carrier protein] => Butyryl-[acp]. Butyryl-[acp] + NAD+ <=> But-2-enoyl-[acyl-carrier protein] + NADH + H+ (R04429, EC 1.3.1.9). Catalysed by enoyl-[acyl-carrier protein] reductase I: D6T69_11960; enoyl-[acyl-carrier protein] reductase II: D6T69_11250. Alternatively: Butyryl-[acp] + NADP+ <=> But-2-enoyl-[acyl-carrier protein] + NADPH + H+ (R04430, EC 1.3.1.10). Catalysed by enoyl-[acyl-carrier protein] reductase I: D6T69_11960.
5. Butyryl-[acp] + Malonyl-[acyl-carrier protein] => 3-Oxohexanoyl-[acp]. Butyryl-[acp] + Malonyl-[acyl-carrier protein] <=> 3-Oxohexanoyl-[acp] + CO2 + Acyl-carrier protein (R04952, EC 2.3.1.179). Catalysed by 3-oxoacyl-[acyl-carrier-protein] synthase II: fabF.
6. 3-Oxohexanoyl-[acp] => (3R)-3-Hydroxyhexanoyl-[acyl-carrier protein]. (3R)-3-Hydroxyhexanoyl-[acyl-carrier protein] + NADP+ <=> 3-Oxohexanoyl-[acp] + NADPH + H+ (R04953, EC 1.1.1.100). Catalysed by 3-oxoacyl-[acyl-carrier protein] reductase: fabG, D6T69_12440.
7. (3R)-3-Hydroxyhexanoyl-[acyl-carrier protein] => trans-Hex-2-enoyl-[acp]. (3R)-3-Hydroxyhexanoyl-[acyl-carrier protein] <=> trans-Hex-2-enoyl-[acp] + H2O (R04954, EC 4.2.1.59). Catalysed by UDP-3-O-[3-hydroxymyristoyl] N-acetylglucosamine deacetylase / 3-hydroxyacyl-[acyl-carrier-protein] dehydratase: D6T69_09550.
8. trans-Hex-2-enoyl-[acp] => Hexanoyl-[acp]. Hexanoyl-[acp] + NAD+ <=> trans-Hex-2-enoyl-[acp] + NADH + H+ (R04955, EC 1.3.1.9). Catalysed by enoyl-[acyl-carrier protein] reductase I: D6T69_11960; enoyl-[acyl-carrier protein] reductase II: D6T69_11250. Alternatively: Hexanoyl-[acp] + NADP+ <=> trans-Hex-2-enoyl-[acp] + NADPH + H+ (R04956, EC 1.3.1.10). Catalysed by enoyl-[acyl-carrier protein] reductase I: D6T69_11960.
9. Hexanoyl-[acp] + Malonyl-[acyl-carrier protein] => 3-Oxooctanoyl-[acp]. Hexanoyl-[acp] + Malonyl-[acyl-carrier protein] <=> 3-Oxooctanoyl-[acp] + CO2 + Acyl-carrier protein (R04957, EC 2.3.1.179). Catalysed by 3-oxoacyl-[acyl-carrier-protein] synthase II: fabF.
10. 3-Oxooctanoyl-[acp] => (3R)-3-Hydroxyoctanoyl-[acyl-carrier protein]. (3R)-3-Hydroxyoctanoyl-[acyl-carrier protein] + NADP+ <=> 3-Oxooctanoyl-[acp] + NADPH + H+ (R04536, EC 1.1.1.100). Catalysed by 3-oxoacyl-[acyl-carrier protein] reductase: fabG, D6T69_12440.
11. (3R)-3-Hydroxyoctanoyl-[acyl-carrier protein] => trans-Oct-2-enoyl-[acp]. (3R)-3-Hydroxyoctanoyl-[acyl-carrier protein] <=> trans-Oct-2-enoyl-[acp] + H2O (R04537, EC 4.2.1.59). Catalysed by UDP-3-O-[3-hydroxymyristoyl] N-acetylglucosamine deacetylase / 3-hydroxyacyl-[acyl-carrier-protein] dehydratase: D6T69_09550.
12. trans-Oct-2-enoyl-[acp] => Octanoyl-[acp]. Octanoyl-[acp] + NAD+ <=> trans-Oct-2-enoyl-[acp] + NADH + H+ (R04958, EC 1.3.1.9). Catalysed by enoyl-[acyl-carrier protein] reductase I: D6T69_11960; enoyl-[acyl-carrier protein] reductase II: D6T69_11250. Alternatively: Octanoyl-[acp] + NADP+ <=> trans-Oct-2-enoyl-[acp] + NADPH + H+ (R04959, EC 1.3.1.10). Catalysed by enoyl-[acyl-carrier protein] reductase I: D6T69_11960.
13. Octanoyl-[acp] + Malonyl-[acyl-carrier protein] => 3-Oxodecanoyl-[acp]. Octanoyl-[acp] + Malonyl-[acyl-carrier protein] <=> 3-Oxodecanoyl-[acp] + CO2 + Acyl-carrier protein (R04960, EC 2.3.1.179). Catalysed by 3-oxoacyl-[acyl-carrier-protein] synthase II: fabF.
14. 3-Oxodecanoyl-[acp] => (3R)-3-Hydroxydecanoyl-[acyl-carrier protein]. (3R)-3-Hydroxydecanoyl-[acyl-carrier protein] + NADP+ <=> 3-Oxodecanoyl-[acp] + NADPH (R04534, EC 1.1.1.100). Catalysed by 3-oxoacyl-[acyl-carrier protein] reductase: fabG, D6T69_12440.
15. (3R)-3-Hydroxydecanoyl-[acyl-carrier protein] => trans-Dec-2-enoyl-[acp]. (3R)-3-Hydroxydecanoyl-[acyl-carrier protein] <=> trans-Dec-2-enoyl-[acp] + H2O (R04535, EC 4.2.1.59). Catalysed by UDP-3-O-[3-hydroxymyristoyl] N-acetylglucosamine deacetylase / 3-hydroxyacyl-[acyl-carrier-protein] dehydratase: D6T69_09550.
16. trans-Dec-2-enoyl-[acp] => Decanoyl-[acp]. Decanoyl-[acp] + NAD+ <=> trans-Dec-2-enoyl-[acp] + NADH + H+ (R04961, EC 1.3.1.9). Catalysed by enoyl-[acyl-carrier protein] reductase I: D6T69_11960; enoyl-[acyl-carrier protein] reductase II: D6T69_11250. Alternatively: Decanoyl-[acp] + NADP+ <=> trans-Dec-2-enoyl-[acp] + NADPH + H+ (R04962, EC 1.3.1.10). Catalysed by enoyl-[acyl-carrier protein] reductase I: D6T69_11960.
17. Decanoyl-[acp] + Malonyl-[acyl-carrier protein] => 3-Oxododecanoyl-[acp]. Decanoyl-[acp] + Malonyl-[acyl-carrier protein] <=> 3-Oxododecanoyl-[acp] + CO2 + Acyl-carrier protein (R04963, EC 2.3.1.179). Catalysed by 3-oxoacyl-[acyl-carrier-protein] synthase II: fabF.
18. 3-Oxododecanoyl-[acp] => (3R)-3-Hydroxydodecanoyl-[acyl-carrier protein]. (3R)-3-Hydroxydodecanoyl-[acyl-carrier protein] + NADP+ <=> 3-Oxododecanoyl-[acp] + NADPH + H+ (R04964, EC 1.1.1.100). Catalysed by 3-oxoacyl-[acyl-carrier protein] reductase: fabG, D6T69_12440.
19. (3R)-3-Hydroxydodecanoyl-[acyl-carrier protein] => trans-Dodec-2-enoyl-[acp]. (3R)-3-Hydroxydodecanoyl-[acyl-carrier protein] <=> trans-Dodec-2-enoyl-[acp] + H2O (R04965, EC 4.2.1.59). Catalysed by UDP-3-O-[3-hydroxymyristoyl] N-acetylglucosamine deacetylase / 3-hydroxyacyl-[acyl-carrier-protein] dehydratase: D6T69_09550.
20. trans-Dodec-2-enoyl-[acp] => Dodecanoyl-[acyl-carrier protein]. Dodecanoyl-[acyl-carrier protein] + NAD+ <=> trans-Dodec-2-enoyl-[acp] + NADH + H+ (R04724, EC 1.3.1.9). Catalysed by enoyl-[acyl-carrier protein] reductase I: D6T69_11960; enoyl-[acyl-carrier protein] reductase II: D6T69_11250. Alternatively: Dodecanoyl-[acyl-carrier protein] + NADP+ <=> trans-Dodec-2-enoyl-[acp] + NADPH + H+ (R04725, EC 1.3.1.10). Catalysed by enoyl-[acyl-carrier protein] reductase I: D6T69_11960.
21. Dodecanoyl-[acyl-carrier protein] + Malonyl-[acyl-carrier protein] => 3-Oxotetradecanoyl-[acp]. Dodecanoyl-[acyl-carrier protein] + Malonyl-[acyl-carrier protein] <=> 3-Oxotetradecanoyl-[acp] + CO2 + Acyl-carrier protein (R04726, EC 2.3.1.179). Catalysed by 3-oxoacyl-[acyl-carrier-protein] synthase II: fabF.
22. 3-Oxotetradecanoyl-[acp] => (3R)-3-Hydroxytetradecanoyl-[acyl-carrier protein]. (3R)-3-Hydroxytetradecanoyl-[acyl-carrier protein] + NADP+ <=> 3-Oxotetradecanoyl-[acp] + NADPH + H+ (R04566, EC 1.1.1.100). Catalysed by 3-oxoacyl-[acyl-carrier protein] reductase: fabG, D6T69_12440.
23. (3R)-3-Hydroxytetradecanoyl-[acyl-carrier protein] => trans-Tetradec-2-enoyl-[acp]. (3R)-3-Hydroxytetradecanoyl-[acyl-carrier protein] <=> trans-Tetradec-2-enoyl-[acp] + H2O (R04568, EC 4.2.1.59). Catalysed by UDP-3-O-[3-hydroxymyristoyl] N-acetylglucosamine deacetylase / 3-hydroxyacyl-[acyl-carrier-protein] dehydratase: D6T69_09550.
24. trans-Tetradec-2-enoyl-[acp] => Tetradecanoyl-[acp]. Tetradecanoyl-[acp] + NAD+ <=> trans-Tetradec-2-enoyl-[acp] + NADH + H+ (R04966, EC 1.3.1.9). Catalysed by enoyl-[acyl-carrier protein] reductase I: D6T69_11960; enoyl-[acyl-carrier protein] reductase II: D6T69_11250. Alternatively: Tetradecanoyl-[acp] + NADP+ <=> trans-Tetradec-2-enoyl-[acp] + NADPH + H+ (R04967, EC 1.3.1.10). Catalysed by enoyl-[acyl-carrier protein] reductase I: D6T69_11960.
25. Tetradecanoyl-[acp] + Malonyl-[acyl-carrier protein] => 3-Oxohexadecanoyl-[acp]. Tetradecanoyl-[acp] + Malonyl-[acyl-carrier protein] <=> 3-Oxohexadecanoyl-[acp] + CO2 + Acyl-carrier protein (R04968, EC 2.3.1.179). Catalysed by 3-oxoacyl-[acyl-carrier-protein] synthase II: fabF.
26. 3-Oxohexadecanoyl-[acp] => (3R)-3-Hydroxypalmitoyl-[acyl-carrier protein]. (3R)-3-Hydroxypalmitoyl-[acyl-carrier protein] + NADP+ <=> 3-Oxohexadecanoyl-[acp] + NADPH + H+ (R04543, EC 1.1.1.100). Catalysed by 3-oxoacyl-[acyl-carrier protein] reductase: fabG, D6T69_12440.
27. (3R)-3-Hydroxypalmitoyl-[acyl-carrier protein] => trans-Hexadec-2-enoyl-[acp]. (3R)-3-Hydroxypalmitoyl-[acyl-carrier protein] <=> trans-Hexadec-2-enoyl-[acp] + H2O (R04544, EC 4.2.1.59). Catalysed by UDP-3-O-[3-hydroxymyristoyl] N-acetylglucosamine deacetylase / 3-hydroxyacyl-[acyl-carrier-protein] dehydratase: D6T69_09550.
28. trans-Hexadec-2-enoyl-[acp] => Hexadecanoyl-[acp]. Hexadecanoyl-[acp] + NAD+ <=> trans-Hexadec-2-enoyl-[acp] + NADH + H+ (R04969, EC 1.3.1.9). Catalysed by enoyl-[acyl-carrier protein] reductase I: D6T69_11960; enoyl-[acyl-carrier protein] reductase II: D6T69_11250. Alternatively: Hexadecanoyl-[acp] + NADP+ <=> trans-Hexadec-2-enoyl-[acp] + NADPH + H+ (R04970, EC 1.3.1.10). Catalysed by enoyl-[acyl-carrier protein] reductase I: D6T69_11960.

Fatty acid biosynthesis, initiation (module M00082, complete in this genome):
1. Acetyl-CoA => Malonyl-CoA. ATP + Acetyl-CoA + HCO3- <=> ADP + Orthophosphate + Malonyl-CoA (R00742, EC 6.4.1.2). Catalysed by acetyl-CoA carboxylase, biotin carboxylase subunit: accC (D6T69_00805); acetyl-CoA carboxylase carboxyl transferase subunit alpha: D6T69_07750; acetyl-CoA carboxylase carboxyl transferase subunit beta: D6T69_15690; acetyl-CoA carboxylase biotin carboxyl carrier protein: accB (D6T69_00800).
2. Malonyl-CoA => Malonyl-[acyl-carrier protein]. Malonyl-CoA + Acyl-carrier protein <=> CoA + Malonyl-[acyl-carrier protein] (R01626, EC 2.3.1.39). Catalysed by [acyl-carrier-protein] S-malonyltransferase: fabD (D6T69_04835).
3. From the substrate of step 1: Acetyl-CoA => Acetyl-[acyl-carrier protein]. Reaction R01624. No gene is listed for this step.
4. Acetyl-[acyl-carrier protein] + Malonyl-[acyl-carrier protein] => Acetoacetyl-[acp]. Reaction R04355 (fabF), as in step 1 of module M00083.
- Alternative to steps 3-4: Acetyl-CoA + Malonyl-[acyl-carrier protein] => Acetoacetyl-[acp]. Acetyl-CoA + Malonyl-[acyl-carrier protein] <=> Acetoacetyl-[acp] + CoA + CO2 (R10707, EC 2.3.1.180). Catalysed by 3-oxoacyl-[acyl-carrier-protein] synthase III: D6T69_00795, D6T69_05765, D6T69_07585.

Further reactions:
- (S)-3-Hydroxyhexadecanoyl-CoA <=> 3-Oxopalmitoyl-CoA. (S)-3-Hydroxyhexadecanoyl-CoA + NAD+ <=> 3-Oxopalmitoyl-CoA + NADH + H+ (R04737, EC 1.1.1.35). Catalysed by 3-hydroxyacyl-CoA dehydrogenase: D6T69_06110.
- 3-Oxopalmitoyl-CoA <=> Tetradecanoyl-CoA + Acetyl-CoA. Tetradecanoyl-CoA + Acetyl-CoA <=> CoA + 3-Oxopalmitoyl-CoA (R03991, EC 2.3.1.16). Catalysed by acetyl-CoA acyltransferase: D6T69_06105.
- (S)-3-Hydroxytetradecanoyl-CoA <=> 3-Oxotetradecanoyl-CoA. (S)-3-Hydroxytetradecanoyl-CoA + NAD+ <=> 3-Oxotetradecanoyl-CoA + NADH (R04739, EC 1.1.1.35). Catalysed by 3-hydroxyacyl-CoA dehydrogenase: D6T69_06110.
- 3-Oxotetradecanoyl-CoA <=> Lauroyl-CoA + Acetyl-CoA. Lauroyl-CoA + Acetyl-CoA <=> CoA + 3-Oxotetradecanoyl-CoA (R03858, EC 2.3.1.16). Catalysed by acetyl-CoA acyltransferase: D6T69_06105.
- (S)-3-Hydroxydodecanoyl-CoA <=> 3-Oxododecanoyl-CoA. (S)-3-Hydroxydodecanoyl-CoA + NAD+ <=> 3-Oxododecanoyl-CoA + NADH + H+ (R04741, EC 1.1.1.35). Catalysed by 3-hydroxyacyl-CoA dehydrogenase: D6T69_06110.
- 3-Oxododecanoyl-CoA <=> Decanoyl-CoA + Acetyl-CoA. Decanoyl-CoA + Acetyl-CoA <=> CoA + 3-Oxododecanoyl-CoA (R04742, EC 2.3.1.16). Catalysed by acetyl-CoA acyltransferase: D6T69_06105.
- (S)-Hydroxydecanoyl-CoA <=> 3-Oxodecanoyl-CoA. (S)-Hydroxydecanoyl-CoA + NAD+ <=> 3-Oxodecanoyl-CoA + NADH + H+ (R04743, EC 1.1.1.35). Catalysed by 3-hydroxyacyl-CoA dehydrogenase: D6T69_06110.
- 3-Oxodecanoyl-CoA <=> Octanoyl-CoA + Acetyl-CoA. Octanoyl-CoA + Acetyl-CoA <=> CoA + 3-Oxodecanoyl-CoA (R03778, EC 2.3.1.16). Catalysed by acetyl-CoA acyltransferase: D6T69_06105.
- (S)-3-Hydroxyoctanoyl-CoA <=> 3-Oxooctanoyl-CoA. (S)-3-Hydroxyoctanoyl-CoA + NAD+ <=> 3-Oxooctanoyl-CoA + NADH + H+ (R04745, EC 1.1.1.35). Catalysed by 3-hydroxyacyl-CoA dehydrogenase: D6T69_06110.
- 3-Oxooctanoyl-CoA <=> Hexanoyl-CoA + Acetyl-CoA. Hexanoyl-CoA + Acetyl-CoA <=> CoA + 3-Oxooctanoyl-CoA (R04747, EC 2.3.1.16). Catalysed by acetyl-CoA acyltransferase: D6T69_06105.
- (S)-Hydroxyhexanoyl-CoA <=> 3-Oxohexanoyl-CoA. (S)-Hydroxyhexanoyl-CoA + NAD+ <=> 3-Oxohexanoyl-CoA + NADH + H+ (R04748, EC 1.1.1.35). Catalysed by 3-hydroxyacyl-CoA dehydrogenase: D6T69_06110.
- 3-Oxohexanoyl-CoA <=> Butanoyl-CoA + Acetyl-CoA. Acetyl-CoA + Butanoyl-CoA <=> CoA + 3-Oxohexanoyl-CoA (R01177, EC 2.3.1.16, 2.3.1.9). Catalysed by acetyl-CoA C-acetyltransferase: D6T69_06775; acetyl-CoA acyltransferase: D6T69_06105.
- (S)-3-Hydroxybutanoyl-CoA <=> Acetoacetyl-CoA. (S)-3-Hydroxybutanoyl-CoA + NAD+ <=> Acetoacetyl-CoA + NADH + H+ (R01975, EC 1.1.1.35). Catalysed by 3-hydroxyacyl-CoA dehydrogenase: D6T69_06110.
- Acetoacetyl-CoA <=> Acetyl-CoA. 2 Acetyl-CoA <=> CoA + Acetoacetyl-CoA (R00238, EC 2.3.1.16, 2.3.1.9). Catalysed by acetyl-CoA C-acetyltransferase: D6T69_06775; acetyl-CoA acyltransferase: D6T69_06105.
- Hexadecanoic acid => Palmitoyl-CoA. ATP + Hexadecanoic acid + CoA <=> AMP + Palmitoyl-CoA + Diphosphate (R01280, EC 6.2.1.3). Catalysed by long-chain-fatty-acid---CoA ligase: D6T69_10490, D6T69_10495.
- Hexadecanoyl-[acp] => 3-Oxostearoyl-[acp]. Hexadecanoyl-[acp] + Malonyl-[acyl-carrier protein] <=> 3-Oxostearoyl-[acp] + Acyl-carrier protein + CO2 (R07762, EC 2.3.1.179). Catalysed by 3-oxoacyl-[acyl-carrier-protein] synthase II: fabF.
- 3-Oxostearoyl-[acp] => (3R)-3-Hydroxyoctadecanoyl-[acyl-carrier protein]. 3-Oxostearoyl-[acp] + NADPH + H+ <=> (3R)-3-Hydroxyoctadecanoyl-[acyl-carrier protein] + NADP+ (R07763, EC 1.1.1.100). Catalysed by 3-oxoacyl-[acyl-carrier protein] reductase: fabG, D6T69_12440.
- (2E)-Octadecenoyl-[acp] => Octadecanoyl-[acyl-carrier protein]. (2E)-Octadecenoyl-[acp] + NADH + H+ <=> Octadecanoyl-[acyl-carrier protein] + NAD+ (R07765, EC 1.3.1.9). Catalysed by enoyl-[acyl-carrier protein] reductase I: D6T69_11960; enoyl-[acyl-carrier protein] reductase II: D6T69_11250.
- Links Octadecanoyl-[acyl-carrier protein] and Oleoyl-[acyl-carrier protein]. Octadecanoyl-[acyl-carrier protein] + 2 Reduced ferredoxin + Oxygen + 2 H+ <=> Oleoyl-[acyl-carrier protein] + 2 Oxidized ferredoxin + 2 H2O (R03370, EC 1.14.19.2). Catalysed by acyl-[acyl-carrier protein] desaturase: D6T69_01760.

Modules complete in this genome:
- beta-Oxidation, acyl-CoA synthesis (M00086)
- Fatty acid biosynthesis, initiation (M00082)
- Fatty acid biosynthesis, elongation (M00083)
